One subsystem of AGORA2 Helicobacter pylori ELS37, a genome-scale metabolic model of Helicobacter pylori ELS37, version 2.01: 18 reactions and 10 genes.
Reactions are grouped by the subsystem they have in other AGORA2 strains.

1. alcophosphamide:NAD+ oxidoreductase
   Aldophosphamide + H+ + NADH <=> Alcophosphamide + NAD+  (cytoplasm)
   Genes: HPELS_RS07660 or HPELS_RS01155

2. 2-carboxybenzaldehyde dehydrogenase
   H2O + NAD+ + o-Formylbenzoic acid <=> 2 H+ + NADH + Phthalate  (cytoplasm)
   Genes: HPELS_RS05950 or WP_000860925.1

3. cis-3-Chloro-2-propene-1-ol:NAD+ oxidoreductase
   cis-3-Chloro-2-propene-1-ol + NAD+ <=> cis-3-Chloroallyl aldehyde + H+ + NADH  (cytoplasm)
   Genes: HPELS_RS01155 or HPELS_RS07660

4. 5-deoxy-5-fluorocytidine aminohydrolase
   5-Deoxy-5-fluorocytidine + H2O + H+ <=> 5-Deoxy-5-fluorouridine + Ammonium  (cytoplasm)
   Genes: HPELS_RS03580

5. formaldehyde:NAD+ oxidoreductase (mycothiol-formylating)
   formaldehyde + Mycothiol + NAD+ <=> H+ + NADH + S-Formylmycothiol  (cytoplasm)
   Genes: HPELS_RS05950 or WP_000860925.1

6. ATP:guanidinoethyyl-methyl-phosphate phosphotransferase
   ATP + Guanidinoethyl methyl phosphate <=> ADP + H+ + N-Phosphoguanidinoethyl methyl phosphate  (cytoplasm)
   Genes: HPELS_RS04415

7. Trichloroethanol:NAD+ Oxidoreductase, EC 1.1.1.1
   Chloral Hydrate + H+ + NADH => Trichloroethanol + H2O + NAD+  (cytoplasm)
   Genes: HPELS_RS01155 or HPELS_RS07660

8. 4-Hydroxymethylsalicylaldehyde: NAD+ Oxidoreductase
   2-Hydroxy-4-hydroxymethyl-benzaldehyde + H2O + NAD+ <=> 4-Hydroxymethylsalicylate + 2 H+ + NADH  (cytoplasm)
   Genes: HPELS_RS05950 or WP_000860925.1

9. 1-Hydroxy-2-naphthaldehyde: NAD+ Oxidoreductase
   1-Hydroxy-2-naphthaldehyde + H2O + NAD+ <=> 1-Hydroxy-2-naphthoate + 2 H+ + NADH  (cytoplasm)
   Genes: HPELS_RS05950 or WP_000860925.1

10. 4-hydroxy-5-phenyltetrahydro-1,3-oxazin-2-one:NAD+ oxidoreductase
   4-Hydroxy-5-phenyltetrahydro-1,3-oxazin-2-one + NAD+ <=> 5-Phenyl-1,3-oxazinane-2,4-dione + H+ + NADH  (cytoplasm)
   Genes: HPELS_RS01155 or HPELS_RS07660

11. ATP:5-methyldeoxycytidine-5-phosphate phosphotransferase
   ATP + Deoxy-5-methylcytidylate <=> 5-Methyldeoxycytidine diphosphate + ADP  (cytoplasm)
   Genes: WP_001148063.1

12. 3-Methylsalicylaldehyde: NAD+ Oxidoreductase
   H2O + 2-Hydroxy-3-methylbenzaldehyde + NAD+ <=> 3-Methylsalicylate + 2 H+ + NADH  (cytoplasm)
   Genes: WP_000860925.1 or HPELS_RS05950

13. 1-Naphthaldehyde: NAD+ Oxidoreductase
   1-Naphthaldehyde + H2O + NAD+ <=> alpha-Naphthoic acid + 2 H+ + NADH  (cytoplasm)
   Genes: HPELS_RS05950 or WP_000860925.1

14. 2-Naphthaldehyde: NAD+ Oxidoreductase
   2-Naphthaldehyde + H2O + NAD+ <=> beta-Naphthoic acid + 2 H+ + NADH  (cytoplasm)
   Genes: HPELS_RS05950 or WP_000860925.1

15. 2-phenyl-1,3-propanediol monocarbamate:NAD+ oxidoreductase
   2-Phenyl-1,3-propanediol monocarbamate + NAD+ <=> 3-Carbamoyl-2-phenylpropionaldehyde + H+ + NADH  (cytoplasm)
   Genes: HPELS_RS01155 or HPELS_RS07660

16. trans-3-Chloro-2-propene-1-ol:NAD+ oxidoreductase
   NAD+ + trans-3-Chloro-2-propene-1-ol <=> H+ + NADH + trans-3-Chloroallyl aldehyde  (cytoplasm)
   Genes: HPELS_RS07660 or HPELS_RS01155

17. 6-thioinosine 5-monophosphate:NAD+ oxidoreductase
   6-Thioinosine 5-monophosphate + H2O + NAD+ <=> 6-Thioxanthine 5-monophosphate + H+ + NADH  (cytoplasm)
   Genes: WP_001221720.1

18. ATP:viomycin O-phosphotransferase
   ATP + Viomycin <=> ADP + H+ + O-Phosphoviomycin  (cytoplasm)
   Genes: WP_001279188.1 or HPELS_RS02970

Subsystem: Xenobiotics metabolism